Pentose phosphate pathway in Parabacteroides merdae ATCC 43184
Subsystem of AGORA 1.03 Parabacteroides merdae ATCC 43184, a genome-scale metabolic model of Parabacteroides merdae ATCC 43184. It holds 19 reactions and 20 genes.

- ATP + 2-deoxy-D-ribose -> 2-deoxy-D-ribose 5-phosphate(2-) + ADP + H+ in the cytosol. Deoxyribokinase (EC 2.7.1.15), encoded by 411477.4.peg.1355 or 411477.4.peg.1677 or 411477.4.peg.2345.
- 2-deoxy-D-ribose 5-phosphate(2-) <-> acetaldehyde + Glyceraldehyde 3-phosphate in the cytosol. 2-Deoxy-D-ribose-5-phosphate acetaldehyde-lyase, encoded by 411477.4.peg.317.
- Glyceraldehyde 3-phosphate + Sedoheptulose 7-phosphate <-> D-Erythrose 4-phosphate + D-Fructose 6-phosphate in the cytosol. Transaldolase (EC 2.2.1.2), encoded by 411477.4.peg.1807.
- Sedoheptulose 1,7-bisphosphate <-> Dihydroxyacetone phosphate + D-Erythrose 4-phosphate in the cytosol. Sedoheptulose 1,7-bisphosphate D-glyceraldehyde-3-phosphate-lyase (EC 4.1.2, 4.1.2.13), encoded by 411477.4.peg.2905 or 411477.4.peg.3235 or 411477.4.peg.3636.
- D-Erythrose 4-phosphate + D-xylulose 5-phosphate(2-) <-> D-Fructose 6-phosphate + Glyceraldehyde 3-phosphate in the cytosol. Transketolase (EC 2.2.1.1), encoded by 411477.4.peg.2337.
- alpha-D-Ribose 5-phosphate + D-xylulose 5-phosphate(2-) <-> Glyceraldehyde 3-phosphate + Sedoheptulose 7-phosphate in the cytosol. Transketolase (EC 2.2.1.1), encoded by 411477.4.peg.2337.
- ATP + Sedoheptulose 7-phosphate -> ADP + H+ + Sedoheptulose 1,7-bisphosphate in the cytosol. ATPSedoheptulose 7-phosphate 1-phosphotransferase (EC 2.7.1, 2.7.1.11), encoded by 411477.4.peg.1598 or 411477.4.peg.2737 or 411477.4.peg.3632.
- 2-Dehydro-3-deoxy-D-gluconate 6-phosphate -> Glyceraldehyde 3-phosphate + pyruvate in the cytosol. 2-dehydro-3-deoxy-phosphogluconate aldolase (EC 4.1.2.14, 4.1.2.55), no gene assigned.
- Gluconolactone + H2O <-> D-gluconate + H+ in the cytosol. D-Glucono-1,5-lactone lactonohydrolase, encoded by 411477.4.peg.220.
- beta-D-glucose 6-phosphate + NADP+ <-> 6-phospho-D-glucono-1,5-lactone + H+ + NADPH in the cytosol. beta-D-Glucose-6-phosphateNADP+ 1-oxoreductase (EC 1.1.1.363, 1.1.1.49), encoded by 411477.4.peg.2355.
- D-Glucose 6-phosphate + NADP+ <-> 6-phospho-D-glucono-1,5-lactone + H+ + NADPH in the cytosol. Glucose 6-Phosphate Dehydrogenase (EC 1.1.1.363, 1.1.1.49), encoded by 411477.4.peg.2355.
- 6-phospho-D-glucono-1,5-lactone + H2O -> 6-Phospho-D-gluconate + H+ in the cytosol. 6-Phosphogluconolactonase (EC 3.1.1.31), encoded by 411477.4.peg.2356.
- 6-Phospho-D-gluconate + NADP+ -> CO2 + NADPH + D-ribulose 5-phosphate(2-) in the cytosol. Phosphogluconate Dehydrogenase (EC 1.1.1.351, 1.1.1.44), encoded by 411477.4.peg.2354.
- D-ribulose 5-phosphate(2-) <-> D-xylulose 5-phosphate(2-) in the cytosol. Ribulose 5-Phosphate 3-Epimerase (EC 5.1.3.1), encoded by 411477.4.peg.2290.
- alpha-D-Ribose 5-phosphate <-> D-ribulose 5-phosphate(2-) in the cytosol. Ribose-5-Phosphate Isomerase (EC 5.3.1.6), encoded by 411477.4.peg.2336.
- alpha-D-Ribose 1-phosphate <-> alpha-D-Ribose 5-phosphate in the cytosol. Phosphopentomutase (EC 5.4.2, 5.4.2.2, 5.4.2.7), no gene assigned.
- ATP + alpha-D-Ribose 5-phosphate <-> AMP + H+ + 5-Phospho-alpha-D-ribose 1-diphosphate in the cytosol. Phosphoribosylpyrophosphate Synthetase (EC 2.7.6.1), encoded by 411477.4.peg.1560.
- ATP + D-ribose -> ADP + H+ + alpha-D-Ribose 5-phosphate in the cytosol. Ribokinase (EC 2.7.1.15), encoded by 411477.4.peg.1355 or 411477.4.peg.1677 or 411477.4.peg.2345.
- ATP + D-xylulose -> ADP + H+ + D-xylulose 5-phosphate(2-) in the cytosol. Xylulokinase (EC 2.7.1.17), encoded by 411477.4.peg.830.

Genes: 411477.4.peg.1355, 411477.4.peg.1677, 411477.4.peg.2345, 411477.4.peg.317, 411477.4.peg.2905, 411477.4.peg.3235, 411477.4.peg.3636, 411477.4.peg.220, 411477.4.peg.2355, 411477.4.peg.2354, 411477.4.peg.1598, 411477.4.peg.2737, 411477.4.peg.3632, 411477.4.peg.2356, 411477.4.peg.1560, 411477.4.peg.2290, 411477.4.peg.2336, 411477.4.peg.1807, 411477.4.peg.2337, 411477.4.peg.830